suberin monomers biosynthesis in an organism or community that the file does not name
Subsystem of metaCycRxns (SysBioChalmers/RAVEN), a genome-scale metabolic model of an organism or community that the file does not name. It holds 19 reactions.

1. acyl-coa thiolase (c18:1(c9)), EC 3.1.2.2
   cis-octadec-9-enoyl-coa + H2O -> CoA + Oleate + H+

2. RXN-16400, EC 1.14.14.80
   Oleate + O2 + Red-NADPH-Hemoprotein-Reductases -> (9Z)-18-hydroxyoctadec-9-enoate + Flavin + H2O

3. RXN-2121
   (9Z)-18-hydroxyoctadec-9-enoate + NADP -> 18-Oxooleate + NADPH + H+

4. RXN-2122
   18-Oxooleate + NADP + H2O -> NADPH + 1,18-9Z-octadecenedioic acid + 2 H+

5. RXN-16418, EC 6.2.1.3
   ATP + CoA + 1,18-9Z-octadecenedioic acid -> AMP + 18-carboxyl oleoyl-CoA + PPi

6. behenate omega-hydroxylase
   Behenoyl-CoA + O2 + Red-NADPH-Hemoprotein-Reductases -> 22-hydroxy-docosanoyl-CoA + Flavin + H2O

7. RXN-12156
   22-hydroxy-docosanoyl-CoA + NADP -> 22-oxo-behenoyl-CoA + NADPH + H+

8. RXN-12157
   22-oxo-behenoyl-CoA + NADP + H2O -> 22-carboxy-docosanoyl-CoA + NADPH + 2 H+

9. L-Phenylalanine ammonia-lyase, EC 4.3.1.25, 4.3.1.24
   L-Phenylalanine -> NH3 + (E)-Cinnamate

10. trans-cinnamate,NADPH:oxygen oxidoreductase (4-hydroxylating), EC 1.14.14.91
   (E)-Cinnamate + O2 + Red-NADPH-Hemoprotein-Reductases -> 4-Coumarate + Flavin + H2O

11. RXN-1103, EC 1.14.14.96
   4-Coumarate + O2 + Red-NADPH-Hemoprotein-Reductases -> Caffeate + Flavin + H2O

12. 3,4-Dihydroxy-trans-cinnamate:CoA ligase (AMP-forming), EC 6.2.1.12
   ATP + CoA + Caffeate -> AMP + Caffeoyl-CoA + PPi

13. S-Adenosyl-L-methionine:caffeoyl-CoA 3-O-methyltransferase, EC 2.1.1.104
   Caffeoyl-CoA + S-Adenosyl-L-methionine -> S-Adenosyl-homocysteine + Feruloyl-CoA + H+

14. Feruloyl-CoA:tyramine N-(hydroxycinnamoyl)transferase, EC 2.3.1.110
   Feruloyl-CoA + Tyramine <-> CoA + N-Feruloyltyramine + H+

15. S-Adenosyl-L-methionine:3,4-dihydroxy-trans-cinnamate, EC 2.1.1.68
   Caffeate + S-Adenosyl-L-methionine -> S-Adenosyl-homocysteine + Ferulate + H+

16. Ferulate:CoA ligase (AMP-forming), EC 6.2.1.34
   ATP + CoA + Ferulate -> AMP + Feruloyl-CoA + PPi

17. Palmitoyl-CoA hydrolase, EC 3.1.2.2
   Palmitoyl-CoA + H2O -> CoA + Palmitate + H+

18. RXN-16398, EC 1.14.14.80
   O2 + Palmitate + Red-NADPH-Hemoprotein-Reductases -> 16-Hydroxypalmitate + Flavin + H2O

19. RXN-16389, EC 6.2.1.3
   16-Hydroxypalmitate + ATP + CoA -> AMP + 16-hydroxy-hexadecanoyl-CoA + PPi